Sulfur metabolism in Helicobacter pylori OK310
Subsystem of AGORA2 Helicobacter pylori OK310, a genome-scale metabolic model of Helicobacter pylori OK310, version 2.01. It holds 4 reactions and 6 genes.
Reactions are grouped by the subsystem they have in other AGORA2 strains.

1. thiol-containing-reductant:hydroperoxide oxidoreductase
   2 Aryl thiol + Hydroperoxide <-> H2O + alcohol + Oxidized thiol-containing reductant (R-S-S-R)  (cytoplasm)
   Genes: WP_015428585.1

2. 2-mercaptoethanesulfonate,acetoacetate:NADP+ oxidoreductase
   Acetoacetate + Coenzyme M + NADP+ <-> CO2 + NADPH + 2-(2-Oxopropylthio)ethanesulfonate  (cytoplasm)
   Genes: WP_015428874.1

3. Thioredoxin reductase (EC 1.8.1.9)
   H+ + NADPH + Oxidized thioredoxin <-> NADP+ + Reduced thioredoxin  (cytoplasm)
   Genes: HPOK310_RS02635 or WP_015429304.1

4. Thiosulfate thiol sulfurtransferase
   2 Reduced glutathione + thiosulfate(2-) <-> Oxidized glutathione + Hydrogen sulfide + Sulfite  (cytoplasm)
   Genes: HPOK310_RS01145 or HPOK310_RS04915